AGORA2 Escherichia coli O104 H4 str 11 4632 C3: Fatty acid synthesis
Organism: Escherichia coli O104 H4 str 11 4632 C3
132 reactions and 11 genes.

reaction | equation | compartment | EC | gene rule | PMID
10-methyl-trans-undec-2-enoyl-ACPNAD+ oxidoreductase (A-specific) | 10-methyl-trans-undec-2-enoyl-ACP + H+ + NADH => 10-methyl-undecanoyl-ACP + NAD+ | cytosol | 1.3.1.9 | EUMG_RS01975 | -
10-methyl-undecanoyl-ACPmalonyl-[acyl-carrier-protein] C-acyltransferase (decarboxylating) | 10-methyl-undecanoyl-ACP + H+ + Malonyl-[acyl-carrier protein] => 12-methyl-3-oxo-tridecanoyl-ACP + acyl carrier protein + CO2 | cytosol | 2.3.1.41 | EUMG_RS03100 and EUMG_RS03120 | -
12-methyl-3-oxo-tridecanoyl-ACPNADP+ oxidoreductase | 12-methyl-3-oxo-tridecanoyl-ACP + H+ + NADPH <=> 12-methyl-3-hydroxy-tridecanoyl-ACP + NADP+ | cytosol | 1.1.1.100 | EUMG_RS03110 | -
Fatty-acyl-ACP synthase (n-C14:0ACP), reversed | acyl carrier protein + CO2 + H2O + Myristoyl-ACP (n-C14:0ACP) + 2 NADP+ => Dodecanoyl-ACP (n-C12:0ACP) + 3 H+ + Malonyl-[acyl-carrier protein] + 2 NADPH | cytosol | - | - | -
3-oxoacyl-[acyl-carrier-protein] synthase (n-C14:0) | Dodecanoyl-ACP (n-C12:0ACP) + H+ + Malonyl-[acyl-carrier protein] => 3-Oxotetradecanoyl-[acyl-carrier protein] + acyl carrier protein + CO2 | cytosol | 2.3.1.41 | (EUMG_RS03100 and EUMG_RS03120) or EUMG_RS20615 | -
3-oxoacyl-[acyl-carrier-protein] reductase (n-C14:0) | 3-Oxotetradecanoyl-[acyl-carrier protein] + H+ + NADPH <=> (R)-3-Hydroxytetradecanoyl-[acyl-carrier protein] + NADP+ | cytosol | 1.1.1.100 | EUMG_RS03110 | -
3-hydroxyacyl-[acyl-carrier-protein] dehydratase (n-C14:0) | (R)-3-Hydroxytetradecanoyl-[acyl-carrier protein] => H2O + trans-Tetradec-2-enoyl-[acyl-carrier protein] | cytosol | 4.2.1.59 | - | -
enoyl-[acyl-carrier-protein] reductase (NADH) (n-C14:0) | H+ + NADH + trans-Tetradec-2-enoyl-[acyl-carrier protein] => Myristoyl-ACP (n-C14:0ACP) + NAD+ | cytosol | 1.3.1.9 | EUMG_RS01975 | -
3-oxoacyl-[acyl-carrier-protein] synthase (n-C16:0) | H+ + Malonyl-[acyl-carrier protein] + Myristoyl-ACP (n-C14:0ACP) => 3-Oxohexadecanoyl-[acyl-carrier protein] + acyl carrier protein + CO2 | cytosol | 2.3.1.41 | (EUMG_RS03120 and EUMG_RS03100) or EUMG_RS20615 | -
3-oxoacyl-[acyl-carrier-protein] reductase (n-C16:0) | 3-Oxohexadecanoyl-[acyl-carrier protein] + H+ + NADPH <=> R-3-hydroxypalmitoyl-[acyl-carrier protein] + NADP+ | cytosol | 1.1.1.100 | EUMG_RS03110 | -
3-hydroxyacyl-[acyl-carrier-protein] dehydratase (n-C16:0) | R-3-hydroxypalmitoyl-[acyl-carrier protein] => H2O + trans-Hexadec-2-enoyl-[acyl-carrier protein] | cytosol | 4.2.1.59 | - | -
enoyl-[acyl-carrier-protein] reductase (NADH) (n-C16:0) | H+ + NADH + trans-Hexadec-2-enoyl-[acyl-carrier protein] => NAD+ + Palmitoyl-ACP (n-C16:0ACP) | cytosol | 1.3.1.9 | EUMG_RS01975 | -
3-oxoacyl-[acyl-carrier-protein] synthase (n-C18:0) | H+ + Malonyl-[acyl-carrier protein] + Palmitoyl-ACP (n-C16:0ACP) => 3-Oxooctadecanoyl-[acyl-carrier protein] + acyl carrier protein + CO2 | cytosol | 2.3.1.41 | EUMG_RS03100 and EUMG_RS03120 | -
3-oxoacyl-[acyl-carrier-protein] reductase (n-C18:0) | 3-Oxooctadecanoyl-[acyl-carrier protein] + H+ + NADPH <=> (R)-3-Hydroxyoctadecanoyl-[acyl-carrier protein] + NADP+ | cytosol | 1.1.1.100 | EUMG_RS03110 | -
3-hydroxyacyl-[acyl-carrier-protein] dehydratase (n-C18:0) | (R)-3-Hydroxyoctadecanoyl-[acyl-carrier protein] => H2O + trans-octadec-2-enoyl-[acyl-carrier protein] | cytosol | 4.2.1.59 | - | -
enoyl-[acyl-carrier-protein] reductase (NADH) (n-C18:0) | H+ + NADH + trans-octadec-2-enoyl-[acyl-carrier protein] => NAD+ + Octadecanoyl-ACP (n-C18:0ACP) | cytosol | 1.3.1.9 | EUMG_RS01975 | -
3-oxoacyl-[acyl-carrier-protein] synthase (n-C10:0) | H+ + Malonyl-[acyl-carrier protein] + Octanoyl-ACP (n-C8:0ACP) => 3-Oxodecanoyl-[acyl-carrier protein] + acyl carrier protein + CO2 | cytosol | 2.3.1.41 | (EUMG_RS03100 and EUMG_RS03120) or EUMG_RS20615 | -
3-oxoacyl-[acyl-carrier-protein] reductase (n-C10:0) | 3-Oxodecanoyl-[acyl-carrier protein] + H+ + NADPH <=> (R)-3-Hydroxydecanoyl-[acyl-carrier protein] + NADP+ | cytosol | 1.1.1.100 | EUMG_RS03110 | -
3-hydroxyacyl-[acyl-carrier-protein] dehydratase (n-C10:0) | (R)-3-Hydroxydecanoyl-[acyl-carrier protein] => H2O + trans-Dec-2-enoyl-[acyl-carrier protein] | cytosol | 4.2.1.59 | - | -
enoyl-[acyl-carrier-protein] reductase (NADH) (n-C10:0) | H+ + NADH + trans-Dec-2-enoyl-[acyl-carrier protein] => Decanoyl-ACP (n-C10:0ACP) + NAD+ | cytosol | 1.3.1.9 | EUMG_RS01975 | -
3-oxoacyl-[acyl-carrier-protein] synthase (n-C12:0) | Decanoyl-ACP (n-C10:0ACP) + H+ + Malonyl-[acyl-carrier protein] => 3-Oxododecanoyl-[acyl-carrier protein] + acyl carrier protein + CO2 | cytosol | 2.3.1.41 | (EUMG_RS03120 and EUMG_RS03100) or EUMG_RS20615 | -
3-oxoacyl-[acyl-carrier-protein] reductase (n-C12:0) | 3-Oxododecanoyl-[acyl-carrier protein] + H+ + NADPH <=> (R)-3-Hydroxydodecanoyl-[acyl-carrier protein] + NADP+ | cytosol | 1.1.1.100 | EUMG_RS03110 | -
3-hydroxyacyl-[acyl-carrier-protein] dehydratase (n-C12:0) | (R)-3-Hydroxydodecanoyl-[acyl-carrier protein] => H2O + trans-Dodec-2-enoyl-[acyl-carrier protein] | cytosol | 4.2.1.59 | - | -
enoyl-[acyl-carrier-protein] reductase (NADH) (n-C12:0) | H+ + NADH + trans-Dodec-2-enoyl-[acyl-carrier protein] => Dodecanoyl-ACP (n-C12:0ACP) + NAD+ | cytosol | 1.3.1.9 | EUMG_RS01975 | -
10-methyl-dodecanoyl-ACPmalonyl-[acyl-carrier-protein] C-acyltransferase (decarboxylating) | 10-methyl-dodecanoyl-ACP + H+ + Malonyl-[acyl-carrier protein] => 12-methyl-3-oxo-tetra-decanoyl-ACP + acyl carrier protein + CO2 | cytosol | 2.3.1.41 | EUMG_RS03100 and EUMG_RS03120 | -
12-methyl-3-oxo-tetra-decanoyl-ACPNADP+ oxidoreductase | 12-methyl-3-oxo-tetra-decanoyl-ACP + H+ + NADPH <=> 12-methyl-3-hydroxy-tetra-decanoyl-ACP + NADP+ | cytosol | 1.1.1.100 | EUMG_RS03110 | -
12-methyl-3-hydroxy-tetra-decanoyl-ACP hydro-lyase | 12-methyl-3-hydroxy-tetra-decanoyl-ACP => 12-methyl-trans-tetra-dec-2-enoyl-ACP + H2O | cytosol | 4.2.1.59 | - | -
12-methyl-trans-tetra-dec-2-enoyl-ACPNAD+ oxidoreductase (A-specific) | 12-methyl-trans-tetra-dec-2-enoyl-ACP + H+ + NADH => 12-methyl-tetra-decanoyl-ACP + NAD+ | cytosol | 1.3.1.9 | EUMG_RS01975 | -
12-methyl-tetra-decanoyl-ACPmalonyl-[acyl-carrier-protein] C-acyltransferase (decarboxylating) | 12-methyl-tetra-decanoyl-ACP + H+ + Malonyl-[acyl-carrier protein] => 14-methyl-3-oxo-hexa-decanoyl-ACP + acyl carrier protein + CO2 | cytosol | 2.3.1.41 | EUMG_RS03120 and EUMG_RS03100 | -
14-methyl-3-oxo-hexa-decanoyl-ACPNADP+ oxidoreductase | 14-methyl-3-oxo-hexa-decanoyl-ACP + H+ + NADPH <=> 14-methyl-3-hydroxy-hexa-decanoyl-ACP + NADP+ | cytosol | 1.1.1.100 | EUMG_RS03110 | -
14-methyl-3-hydroxy-hexa-decanoyl-ACP hydro-lyase | 14-methyl-3-hydroxy-hexa-decanoyl-ACP => 14-methyl-trans-hexa-dec-2-enoyl-ACP + H2O | cytosol | 4.2.1.59 | - | -
14-methyl-trans-hexa-dec-2-enoyl-ACPNAD+ oxidoreductase (A-specific) | 14-methyl-trans-hexa-dec-2-enoyl-ACP + H+ + NADH => 14-methyl-hexa-decanoyl-ACP + NAD+ | cytosol | 1.3.1.9 | EUMG_RS01975 | -
11-methyl-dodecanoyl-ACPmalonyl-[acyl-carrier-protein] C-acyltransferase (decarboxylating) | 11-methyl-dodecanoyl-ACP + H+ + Malonyl-[acyl-carrier protein] => 13-methyl-3-oxo-tetra-decanoyl-ACP + acyl carrier protein + CO2 | cytosol | 2.3.1.41 | EUMG_RS03100 and EUMG_RS03120 | -
13-methyl-3-oxo-tetra-decanoyl-ACPNADP+ oxidoreductase | 13-methyl-3-oxo-tetra-decanoyl-ACP + H+ + NADPH <=> 13-methyl-3-hydroxy-tetra-decanoyl-ACP + NADP+ | cytosol | 1.1.1.100 | EUMG_RS03110 | -
13-methyl-3-hydroxy-tetra-decanoyl-ACP hydro-lyase | 13-methyl-3-hydroxy-tetra-decanoyl-ACP => 13-methyl-trans-tetra-dec-2-enoyl-ACP + H2O | cytosol | 4.2.1.59 | - | -
13-methyl-trans-tetra-dec-2-enoyl-ACPNAD+ oxidoreductase (A-specific) | 13-methyl-trans-tetra-dec-2-enoyl-ACP + H+ + NADH => 13-methyl-tetra-decanoyl-ACP + NAD+ | cytosol | 1.3.1.9 | EUMG_RS01975 | -
13-methyl-tetra-decanoyl-ACPmalonyl-[acyl-carrier-protein] C-acyltransferase (decarboxylating) | 13-methyl-tetra-decanoyl-ACP + H+ + Malonyl-[acyl-carrier protein] => 15-methyl-3-oxo-hexa-decanoyl-ACP + acyl carrier protein + CO2 | cytosol | 2.3.1.41 | EUMG_RS03100 and EUMG_RS03120 | -
15-methyl-3-oxo-hexa-decanoyl-ACPNADP+ oxidoreductase | 15-methyl-3-oxo-hexa-decanoyl-ACP + H+ + NADPH <=> 15-methyl-3-hydroxy-hexa-decanoyl-ACP + NADP+ | cytosol | 1.1.1.100 | EUMG_RS03110 | -
15-methyl-3-hydroxy-hexa-decanoyl-ACP hydro-lyase | 15-methyl-3-hydroxy-hexa-decanoyl-ACP => 15-methyl-trans-hexa-dec-2-enoyl-ACP + H2O | cytosol | 4.2.1.59 | - | -
15-methyl-trans-hexa-dec-2-enoyl-ACPNAD+ oxidoreductase (A-specific) | 15-methyl-trans-hexa-dec-2-enoyl-ACP + H+ + NADH => 15-methyl-hexa-decanoyl-ACP + NAD+ | cytosol | 1.3.1.9 | EUMG_RS01975 | -
12-methyl-tridecanoyl-ACPmalonyl-[acyl-carrier-protein] C-acyltransferase (decarboxylating) | 12-methyl-tridecanoyl-ACP + H+ + Malonyl-[acyl-carrier protein] => 14-methyl-3-oxo-pentadecanoyl-ACP + acyl carrier protein + CO2 | cytosol | 2.3.1.41 | EUMG_RS03100 and EUMG_RS03120 | -
14-methyl-3-oxo-pentadecanoyl-ACPNADP+ oxidoreductase | 14-methyl-3-oxo-pentadecanoyl-ACP + H+ + NADPH <=> 14-methyl-3-hydroxy-pentadecanoyl-ACP + NADP+ | cytosol | 1.1.1.100 | EUMG_RS03110 | -
2-methylpropionyl-ACPmalonyl-[acyl-carrier-protein] C-acyltransferase (decarboxylating) | 2-methylpropionyl-ACP,isobutyryl-ACP + H+ + Malonyl-[acyl-carrier protein] => 4-methyl-3-oxo-pentanoyl-ACP + acyl carrier protein + CO2 | cytosol | 2.3.1.41 | EUMG_RS03120 and EUMG_RS03100 | -
4-methyl-3-oxo-pentanoyl-ACPNADP+ oxidoreductase | 4-methyl-3-oxo-pentanoyl-ACP + H+ + NADPH <=> 4-methyl-3-hydroxy-pentanoyl-ACP + NADP+ | cytosol | 1.1.1.100 | EUMG_RS03110 | -
3-methylbutanoyl-ACPmalonyl-[acyl-carrier-protein] C-acyltransferase (decarboxylating) | 3-methylbutanoyl-ACP,isovaleryl-ACP + H+ + Malonyl-[acyl-carrier protein] => 5-methyl-3-oxo-hexanoyl-ACP + acyl carrier protein + CO2 | cytosol | 2.3.1.41 | EUMG_RS03120 and EUMG_RS03100 | -
5-methyl-3-oxo-hexanoyl-ACPNADP+ oxidoreductase | 5-methyl-3-oxo-hexanoyl-ACP + H+ + NADPH <=> 5-methyl-3-hydroxy-hexanoyl-ACP + NADP+ | cytosol | 1.1.1.100 | EUMG_RS03110 | -
5-methyl-3-hydroxy-hexanoyl-ACP hydro-lyase | 5-methyl-3-hydroxy-hexanoyl-ACP => 5-methyl-trans-hex-2-enoyl-ACP + H2O | cytosol | 4.2.1.59 | - | -
5-methyl-trans-hex-2-enoyl-ACPNAD+ oxidoreductase (A-specific) | 5-methyl-trans-hex-2-enoyl-ACP + H+ + NADH => 5-methyl-hexanoyl-ACP + NAD+ | cytosol | 1.3.1.9 | EUMG_RS01975 | -
5-methyl-hexanoyl-ACPmalonyl-[acyl-carrier-protein] C-acyltransferase (decarboxylating) | 5-methyl-hexanoyl-ACP + H+ + Malonyl-[acyl-carrier protein] => 7-methyl-3-oxo-octanoyl-ACP + acyl carrier protein + CO2 | cytosol | 2.3.1.41 | EUMG_RS03120 and EUMG_RS03100 | -
7-methyl-3-oxo-octanoyl-ACPNADP+ oxidoreductase | 7-methyl-3-oxo-octanoyl-ACP + H+ + NADPH <=> 7-methyl-3-hydroxy-octanoyl-ACP + NADP+ | cytosol | 1.1.1.100 | EUMG_RS03110 | -
7-methyl-3-hydroxy-octanoyl-ACP hydro-lyase | 7-methyl-3-hydroxy-octanoyl-ACP => 7-methyl-trans-oct-2-enoyl-ACP + H2O | cytosol | 4.2.1.59 | - | -
7-methyl-trans-oct-2-enoyl-ACPNAD+ oxidoreductase (A-specific) | 7-methyl-trans-oct-2-enoyl-ACP + H+ + NADH => 7-methyl-octanoyl-ACP + NAD+ | cytosol | 1.3.1.9 | EUMG_RS01975 | -
7-methyl-octanoyl-ACPmalonyl-[acyl-carrier-protein] C-acyltransferase (decarboxylating) | 7-methyl-octanoyl-ACP + H+ + Malonyl-[acyl-carrier protein] => 9-methyl-3-oxo-decanoyl-ACP + acyl carrier protein + CO2 | cytosol | 2.3.1.41 | EUMG_RS03100 and EUMG_RS03120 | -
9-methyl-3-oxo-decanoyl-ACPNADP+ oxidoreductase | 9-methyl-3-oxo-decanoyl-ACP + H+ + NADPH <=> 9-methyl-3-hydroxy-decanoyl-ACP + NADP+ | cytosol | 1.1.1.100 | EUMG_RS03110 | -
9-methyl-3-hydroxy-decanoyl-ACP hydro-lyase | 9-methyl-3-hydroxy-decanoyl-ACP => 9-methyl-trans-dec-2-enoyl-ACP + H2O | cytosol | 4.2.1.59 | - | -
9-methyl-trans-dec-2-enoyl-ACPNAD+ oxidoreductase (A-specific) | 9-methyl-trans-dec-2-enoyl-ACP + H+ + NADH => 9-methyl-decanoyl-ACP + NAD+ | cytosol | 1.3.1.9 | EUMG_RS01975 | -
9-methyl-decanoyl-ACPmalonyl-[acyl-carrier-protein] C-acyltransferase (decarboxylating) | 9-methyl-decanoyl-ACP + H+ + Malonyl-[acyl-carrier protein] => 11-methyl-3-oxo-dodecanoyl-ACP + acyl carrier protein + CO2 | cytosol | 2.3.1.41 | EUMG_RS03100 and EUMG_RS03120 | -
11-methyl-3-oxo-dodecanoyl-ACPNADP+ oxidoreductase | 11-methyl-3-oxo-dodecanoyl-ACP + H+ + NADPH <=> 11-methyl-3-hydroxy-dodecanoyl-ACP + NADP+ | cytosol | 1.1.1.100 | EUMG_RS03110 | -
11-methyl-3-hydroxy-dodecanoyl-ACP hydro-lyase | 11-methyl-3-hydroxy-dodecanoyl-ACP => 11-methyl-trans-dodec-2-enoyl-ACP + H2O | cytosol | 4.2.1.59 | - | -
11-methyl-trans-dodec-2-enoyl-ACPNAD+ oxidoreductase (A-specific) | 11-methyl-trans-dodec-2-enoyl-ACP + H+ + NADH => 11-methyl-dodecanoyl-ACP + NAD+ | cytosol | 1.3.1.9 | EUMG_RS01975 | -
4-methyl-3-oxo-hexanoyl-ACPmalonyl-[acyl-carrier-protein] C-acyltransferase (decarboxylating) | 2-methylbutanoyl-ACP,2-methylbutyryl-ACP + H+ + Malonyl-[acyl-carrier protein] => 4-methyl-3-oxo-hexanoyl-ACP + acyl carrier protein + CO2 | cytosol | 2.3.1.41 | EUMG_RS03120 and EUMG_RS03100 | -
4-methyl-3-oxo-hexanoyl-ACPNADP+ oxidoreductase | 4-methyl-3-oxo-hexanoyl-ACP + H+ + NADPH <=> 4-methyl-3-hydroxy-hexanoyl-ACP + NADP+ | cytosol | 1.1.1.100 | EUMG_RS03110 | -
4-methyl-3-hydroxy-hexanoyl-ACP hydro-lyase | 4-methyl-3-hydroxy-hexanoyl-ACP => 4-methyl-trans-hex-2-enoyl-ACP + H2O | cytosol | 4.2.1.59 | - | -
4-methyl-trans-hex-2-enoyl-ACPNAD+ oxidoreductase (A-specific) | 4-methyl-trans-hex-2-enoyl-ACP + H+ + NADH => 4-methyl-hexanoyl-ACP + NAD+ | cytosol | 1.3.1.9 | EUMG_RS01975 | -
4-methyl-hexanoyl-ACPmalonyl-[acyl-carrier-protein] C-acyltransferase (decarboxylating) | 4-methyl-hexanoyl-ACP + H+ + Malonyl-[acyl-carrier protein] => 6-methyl-3-oxo-octanoyl-ACP + acyl carrier protein + CO2 | cytosol | 2.3.1.41 | EUMG_RS03120 and EUMG_RS03100 | -
6-methyl-3-oxo-octanoyl-ACPNADP+ oxidoreductase | 6-methyl-3-oxo-octanoyl-ACP + H+ + NADPH <=> 6-methyl-3-hydroxy-octanoyl-ACP + NADP+ | cytosol | 1.1.1.100 | EUMG_RS03110 | -
6-methyl-3-hydroxy-octanoyl-ACP hydro-lyase | 6-methyl-3-hydroxy-octanoyl-ACP => 6-methyl-trans-oct-2-enoyl-ACP + H2O | cytosol | 4.2.1.59 | - | -
6-methyl-trans-oct-2-enoyl-ACPNAD+ oxidoreductase (A-specific) | 6-methyl-trans-oct-2-enoyl-ACP + H+ + NADH => 6-methyl-octanoyl-ACP + NAD+ | cytosol | 1.3.1.9 | EUMG_RS01975 | -
6-methyl-octanoyl-ACPmalonyl-[acyl-carrier-protein] C-acyltransferase (decarboxylating) | 6-methyl-octanoyl-ACP + H+ + Malonyl-[acyl-carrier protein] => 8-methyl-3-oxo-decanoyl-ACP + acyl carrier protein + CO2 | cytosol | 2.3.1.41 | EUMG_RS03120 and EUMG_RS03100 | -
8-methyl-3-oxo-decanoyl-ACPNADP+ oxidoreductase | 8-methyl-3-oxo-decanoyl-ACP + H+ + NADPH <=> 8-methyl-3-hydroxy-decanoyl-ACP + NADP+ | cytosol | 1.1.1.100 | EUMG_RS03110 | -
8-methyl-3-hydroxy-decanoyl-ACP hydro-lyase | 8-methyl-3-hydroxy-decanoyl-ACP => 8-methyl-trans-dec-2-enoyl-ACP + H2O | cytosol | 4.2.1.59 | - | -
8-methyl-trans-dec-2-enoyl-ACPNAD+ oxidoreductase (A-specific) | 8-methyl-trans-dec-2-enoyl-ACP + H+ + NADH => 8-methyl-decanoyl-ACP + NAD+ | cytosol | 1.3.1.9 | EUMG_RS01975 | -
8-methyl-decanoyl-ACPmalonyl-[acyl-carrier-protein] C-acyltransferase (decarboxylating) | 8-methyl-decanoyl-ACP + H+ + Malonyl-[acyl-carrier protein] => 10-methyl-3-oxo-dodecanoyl-ACP + acyl carrier protein + CO2 | cytosol | 2.3.1.41 | EUMG_RS03120 and EUMG_RS03100 | -
10-methyl-3-oxo-dodecanoyl-ACPNADP+ oxidoreductase | 10-methyl-3-oxo-dodecanoyl-ACP + H+ + NADPH <=> 10-methyl-3-hydroxy-dodecanoyl-ACP + NADP+ | cytosol | 1.1.1.100 | EUMG_RS03110 | -
10-methyl-3-hydroxy-dodecanoyl-ACP hydro-lyase | 10-methyl-3-hydroxy-dodecanoyl-ACP => 10-methyl-trans-dodec-2-enoyl-ACP + H2O | cytosol | 4.2.1.59 | - | -
10-methyl-trans-dodec-2-enoyl-ACPNAD+ oxidoreductase (A-specific) | 10-methyl-trans-dodec-2-enoyl-ACP + H+ + NADH => 10-methyl-dodecanoyl-ACP + NAD+ | cytosol | 1.3.1.9 | EUMG_RS01975 | -
4-methyl-pentanoyl-ACPmalonyl-[acyl-carrier-protein] C-acyltransferase (decarboxylating) | 4-methyl-pentanoyl-ACP + H+ + Malonyl-[acyl-carrier protein] => 6-methyl-3-oxo-heptanoyl-ACP + acyl carrier protein + CO2 | cytosol | 2.3.1.41 | EUMG_RS03100 and EUMG_RS03120 | -
6-methyl-3-oxo-heptanoyl-ACPNADP+ oxidoreductase | 6-methyl-3-oxo-heptanoyl-ACP + H+ + NADPH <=> 6-methyl-3-hydroxy-heptanoyl-ACP + NADP+ | cytosol | 1.1.1.100 | EUMG_RS03110 | -
3-oxoacyl-[acyl-carrier-protein] synthase (n-C6:0) | Butyryl-ACP (n-C4:0ACP) + H+ + Malonyl-[acyl-carrier protein] => 3-Oxohexanoyl-[acyl-carrier protein] + acyl carrier protein + CO2 | cytosol | 2.3.1.41 | (EUMG_RS03100 and EUMG_RS03120) or EUMG_RS20615 | -
3-oxoacyl-[acyl-carrier-protein] reductase (n-C6:0) | 3-Oxohexanoyl-[acyl-carrier protein] + H+ + NADPH <=> (R)-3-Hydroxyhexanoyl-[acyl-carrier protein] + NADP+ | cytosol | 1.1.1.100 | EUMG_RS03110 | -
3-hydroxyacyl-[acyl-carrier-protein] dehydratase (n-C6:0) | (R)-3-Hydroxyhexanoyl-[acyl-carrier protein] => H2O + trans-Hex-2-enoyl-[acyl-carrier protein] | cytosol | 4.2.1.59 | - | -
enoyl-[acyl-carrier-protein] reductase (NADH) (n-C6:0) | H+ + NADH + trans-Hex-2-enoyl-[acyl-carrier protein] => Hexanoyl-ACP (n-C6:0ACP) + NAD+ | cytosol | 1.3.1.9 | EUMG_RS01975 | -
3-oxoacyl-[acyl-carrier-protein] synthase (n-C8:0) | H+ + Hexanoyl-ACP (n-C6:0ACP) + Malonyl-[acyl-carrier protein] => 3-Oxooctanoyl-[acyl-carrier protein] + acyl carrier protein + CO2 | cytosol | 2.3.1.41 | (EUMG_RS03100 and EUMG_RS03120) or EUMG_RS20615 | -
3-oxoacyl-[acyl-carrier-protein] reductase (n-C8:0) | 3-Oxooctanoyl-[acyl-carrier protein] + H+ + NADPH <=> (R)-3-Hydroxyoctanoyl-[acyl-carrier protein] + NADP+ | cytosol | 1.1.1.100 | EUMG_RS03110 | -
3-hydroxyacyl-[acyl-carrier-protein] dehydratase (n-C8:0) | (R)-3-Hydroxyoctanoyl-[acyl-carrier protein] => H2O + trans-Oct-2-enoyl-[acyl-carrier protein] | cytosol | 4.2.1.59 | - | -
enoyl-[acyl-carrier-protein] reductase (NADH) (n-C8:0) | H+ + NADH + trans-Oct-2-enoyl-[acyl-carrier protein] => NAD+ + Octanoyl-ACP (n-C8:0ACP) | cytosol | 1.3.1.9 | EUMG_RS01975 | -
6-methyl-heptanoyl-ACPmalonyl-[acyl-carrier-protein] C-acyltransferase (decarboxylating) | 6-methyl-heptanoyl-ACP + H+ + Malonyl-[acyl-carrier protein] => 8-methyl-3-oxo-nonanoyl-ACP + acyl carrier protein + CO2 | cytosol | 2.3.1.41 | EUMG_RS03120 and EUMG_RS03100 | -
8-methyl-3-oxo-nonanoyl-ACPNADP+ oxidoreductase | 8-methyl-3-oxo-nonanoyl-ACP + H+ + NADPH <=> 8-methyl-3-hydroxy-nonanoyl-ACP + NADP+ | cytosol | 1.1.1.100 | EUMG_RS03110 | -
8-methyl-nonanoyl-ACPmalonyl-[acyl-carrier-protein] C-acyltransferase (decarboxylating) | 8-methyl-nonanoyl-ACP + H+ + Malonyl-[acyl-carrier protein] => 10-methyl-3-oxo-undecanoyl-ACP + acyl carrier protein + CO2 | cytosol | 2.3.1.41 | EUMG_RS03100 and EUMG_RS03120 | -
10-methyl-3-oxo-undecanoyl-ACPNADP+ oxidoreductase | 10-methyl-3-oxo-undecanoyl-ACP + H+ + NADPH <=> 10-methyl-3-hydroxy-undecanoyl-ACP + NADP+ | cytosol | 1.1.1.100 | EUMG_RS03110 | -
beta-ketoacyl-ACP synthase | Acetyl-ACP + H+ + Malonyl-[acyl-carrier protein] => acyl carrier protein + Acetoacetyl-ACP + CO2 | cytosol | 2.3.1.41 | (EUMG_RS03120 and EUMG_RS03100) or EUMG_RS20615 | -
3-oxoacyl-[acyl-carrier-protein] reductase (n-C4:0) | Acetoacetyl-ACP + H+ + NADPH <=> (3R)-3-Hydroxyacyl-[acyl-carrier protein] + NADP+ | cytosol | 1.1.1.100 | EUMG_RS03110 | -
3-hydroxyacyl-[acyl-carrier-protein] dehydratase (n-C4:0) | (3R)-3-Hydroxyacyl-[acyl-carrier protein] => But-2-enoyl-[acyl-carrier protein] + H2O | cytosol | 4.2.1.59 | - | -
enoyl-[acyl-carrier-protein] reductase (NADH) (n-C4:0) | But-2-enoyl-[acyl-carrier protein] + H+ + NADH => Butyryl-ACP (n-C4:0ACP) + NAD+ | cytosol | 1.3.1.9 | EUMG_RS01975 | -
12-methyl-trans-tridec-2-enoyl-ACPNAD+ oxidoreductase (A-specific) | 12-methyl-trans-tridec-2-enoyl-ACP + H+ + NADH => 12-methyl-tridecanoyl-ACP + NAD+ | cytosol | 1.3.1.9 | EUMG_RS01975 | -
14-methyl-trans-pentadec-2-enoyl-ACPNAD+ oxidoreductase (A-specific) | 14-methyl-trans-pentadec-2-enoyl-ACP + H+ + NADH => 14-methyl-pentadecanoyl-ACP + NAD+ | cytosol | 1.3.1.9 | EUMG_RS01975 | -
4-methyl-trans-pent-2-enoyl-ACPNAD+ oxidoreductase (A-specific) | 4-methyl-trans-pent-2-enoyl-ACP + H+ + NADH => 4-methyl-pentanoyl-ACP + NAD+ | cytosol | 1.3.1.9 | EUMG_RS01975 | -
6-methyl-trans-hept-2-enoyl-ACPNAD+ oxidoreductase (A-specific) | 6-methyl-trans-hept-2-enoyl-ACP + H+ + NADH => 6-methyl-heptanoyl-ACP + NAD+ | cytosol | 1.3.1.9 | EUMG_RS01975 | -
8-methyl-trans-non-2-enoyl-ACPNAD+ oxidoreductase (A-specific) | 8-methyl-trans-non-2-enoyl-ACP + H+ + NADH => 8-methyl-nonanoyl-ACP + NAD+ | cytosol | 1.3.1.9 | EUMG_RS01975 | -
3-hydroxyacyl-CoA dehydratase (3-hydroxyisobutyryl-CoA) | 2-Methylprop-2-enoyl-CoA + H2O => (S)-3-Hydroxyisobutyryl-CoA | cytosol | 4.2.1.17 | EUMG_RS20525 or EUMG_RS12290 | -
2-Methylprop-2-enoyl-CoA (2-Methylbut-2-enoyl-CoA) | 2-methylcrotonoyl-CoA(4-) + H2O <=> (2S,3S)-3-hydroxy-2-methylbutanoyl-CoA(4-) | cytosol | 4.2.1.17 | EUMG_RS12290 or EUMG_RS20525 | -
3-hydroxyacyl-CoA dehydrogenase (2-Methylacetoacetyl-CoA) | (2S,3S)-3-hydroxy-2-methylbutanoyl-CoA(4-) + NAD+ <=> 2-methylacetoacetyl-CoA(4-) + H+ + NADH | cytosol | 1.1.1.35 | ((EUMG_RS12290 or EUMG_RS20525) and unknown gene) or (EUMG_RS20525 or EUMG_RS12290) | -
Fatty-Acid- Coenzyme A Ligase (Tetradecanoate) | ATP + CoA + tetradecanoate (n-C14:0) => AMP + Diphosphate + Tetradecanoyl-CoA (n-C14:0CoA) | cytosol | 6.2.1.3 | WP_001295492.1 or EUMG_RS23445 | -
C160 Fatty Acid Activation | ATP + CoA + Hexadecanoate (n-C16:0) => AMP + Palmitoyl-CoA (n-C16:0CoA) + Diphosphate | cytosol | 6.2.1.3 | WP_001295492.1 or EUMG_RS23445 | -
Fatty-Acid- Coenzyme A Ligase (Hexadecenoate) | ATP + CoA + Hexadecenoate (n-C16:1) <=> AMP + Hexadecenoyl-CoA (n-C16:1CoA) + Diphosphate | cytosol | - | EUMG_RS23445 or WP_001295492.1 | -
C180 Fatty Acid Activation | ATP + CoA + octadecanoate (n-C18:0) => AMP + Diphosphate + Stearoyl-CoA (n-C18:0CoA) | cytosol | 6.2.1.3 | WP_001295492.1 or EUMG_RS23445 | -
C181 Fatty Acid Activation | ATP + CoA + octadecenoate (n-C18:1) => AMP + Octadecenoyl-CoA (n-C18:1CoA) + Diphosphate | cytosol | 6.2.1.3 | WP_001295492.1 or EUMG_RS23445 | -
fatty-acid--CoA ligase (ANTEISO15) | ATP + CoA + Fatty acid (Anteiso-C15:0) <=> fa4coa,Anteiso-C15:0 CoA Anteisopentadecanoyl-CoA + AMP + Diphosphate | cytosol | 6.2.1.3 | EUMG_RS23445 or WP_001295492.1 | -
fatty-acid--CoA ligase (ANTEISO17) | ATP + CoA + Fatty acid (Anteiso-C17:0) <=> fa12coa,Anteiso-C17:0 CoA Anteisoheptadecanoyl-CoA + AMP + Diphosphate | cytosol | 6.2.1.3 | EUMG_RS23445 or WP_001295492.1 | -
fatty-acid--CoA ligase (ISO14) | ATP + CoA + Fatty acid (Iso-C14:0) <=> AMP + fa1coa,Iso-C14:0 CoA Isotetradecanoyl-CoA + Diphosphate | cytosol | 6.2.1.3 | WP_001295492.1 or EUMG_RS23445 | -
fatty-acid--CoA ligase (ISO15) | ATP + CoA + Fatty acid (Iso-C15:0) <=> AMP + fa3coa,Iso-C15:0 CoA Isopentadecanoyl-CoA + Diphosphate | cytosol | 6.2.1.3 | WP_001295492.1 or EUMG_RS23445 | -
fatty-acid--CoA ligase (ISO16) | ATP + CoA + Fatty acid (iso-C16:0) <=> AMP + fa6coa,Iso-C16:0 CoA Isohexadecanoyl-CoA + Diphosphate | cytosol | 6.2.1.3 | WP_001295492.1 or EUMG_RS23445 | -
fatty-acid--CoA ligase (ISO17) | ATP + CoA + Fatty acid (Iso-C17:0) <=> AMP + fa11coa, Iso-C17:0 CoA Isoheptadecanoyl-CoA + Diphosphate | cytosol | 6.2.1.3 | EUMG_RS23445 or WP_001295492.1 | -
3-hydroxyacyl-CoA dehydrogenase (acetoacetyl-CoA) | Acetoacetyl-CoA + H+ + NADH <=> (S)-3-hydroxybutanoyl-CoA(4-) + NAD+ | cytosol | 1.1.1.35 | ((EUMG_RS12290 or EUMG_RS20525) and unknown gene) or (EUMG_RS12290 or EUMG_RS20525) | -
3-hydroxyacyl-CoA dehydratase (3-hydroxybutanoyl-CoA) | (S)-3-hydroxybutanoyl-CoA(4-) <=> crotonoyl-CoA(4-) + H2O | cytosol | 4.2.1.17 | EUMG_RS12290 or EUMG_RS20525 | -
3-hydroxyacyl-CoA dehydrogenase (3-oxohexanoyl-CoA) | 3-Oxohexanoyl-CoA + H+ + NADH <=> (S)-3-Hydroxyhexanoyl-CoA + NAD+ | cytosol | 1.1.1.35 | (unknown gene and (EUMG_RS20525 or EUMG_RS12290)) or (EUMG_RS20525 or EUMG_RS12290) | -
3-hydroxyacyl-CoA dehydrogenase (3-oxooctanoyl-CoA) | 3-Oxooctanoyl-CoA + H+ + NADH <=> (S)-3-Hydroxyoctanoyl-CoA + NAD+ | cytosol | 1.1.1.35 | ((EUMG_RS20525 or EUMG_RS12290) and unknown gene) or (EUMG_RS20525 or EUMG_RS12290) | -
3-hydroxyacyl-CoA dehydratase (3-hydroxyoctanoyl-CoA) | (S)-3-Hydroxyoctanoyl-CoA <=> H2O + trans-Oct-2-enoyl-CoA | cytosol | 4.2.1.17 | EUMG_RS20525 or EUMG_RS12290 | -
3-hydroxyacyl-CoA dehydrogenase (3-oxodecanoyl-CoA) | 3-Oxodecanoyl-CoA + H+ + NADH <=> (S)-3-Hydroxydecanoyl-CoA + NAD+ | cytosol | 1.1.1.35 | (unknown gene and (EUMG_RS20525 or EUMG_RS12290)) or (EUMG_RS20525 or EUMG_RS12290) | -
3-hydroxyacyl-CoA dehydratase (3-hydroxydecanoyl-CoA) | (S)-3-Hydroxydecanoyl-CoA <=> trans-Dec-2-enoyl-CoA + H2O | cytosol | 4.2.1.17 | EUMG_RS20525 or EUMG_RS12290 | -
3-hydroxyacyl-CoA dehydrogenase (3-oxododecanoyl-CoA) | 3-Oxododecanoyl-CoA + H+ + NADH <=> (S)-3-Hydroxydodecanoyl-CoA + NAD+ | cytosol | 1.1.1.35 | ((EUMG_RS12290 or EUMG_RS20525) and unknown gene) or (EUMG_RS20525 or EUMG_RS12290) | -
3-hydroxyacyl-CoA dehydratase (3-hydroxydodecanoyl-CoA) | (S)-3-Hydroxydodecanoyl-CoA <=> trans-Dodec-2-enoyl-CoA + H2O | cytosol | 4.2.1.17 | EUMG_RS20525 or EUMG_RS12290 | -
3-hydroxyacyl-CoA dehydrogenase (3-oxotetradecanoyl-CoA) | 3-Oxotetradecanoyl-CoA + H+ + NADH <=> (S)-3-Hydroxytetradecanoyl-CoA + NAD+ | cytosol | 1.1.1.35 | ((EUMG_RS20525 or EUMG_RS12290) and unknown gene) or (EUMG_RS12290 or EUMG_RS20525) | -
3-hydroxyacyl-CoA dehydratase (3-hydroxytetradecanoyl-CoA) | (S)-3-Hydroxytetradecanoyl-CoA <=> H2O + trans-Tetradec-2-enoyl-CoA | cytosol | 4.2.1.17 | EUMG_RS20525 or EUMG_RS12290 | -
3-hydroxyacyl-CoA dehydrogenase (3-oxohexadecanoyl-CoA) | 3-oxopalmitoyl-CoA(4-) + H+ + NADH <=> (S)-3-Hydroxyhexadecanoyl-CoA + NAD+ | cytosol | 1.1.1.35 | (unknown gene and (EUMG_RS20525 or EUMG_RS12290)) or (EUMG_RS20525 or EUMG_RS12290) | -
3-hydroxyacyl-CoA dehydratase (3-hydroxyhexadecanoyl-CoA) | (S)-3-Hydroxyhexadecanoyl-CoA <=> H2O + trans-Hexadec-2-enoyl-CoA | cytosol | 4.2.1.17 | EUMG_RS12290 or EUMG_RS20525 | -
3-hydroxyadipyl-CoA dehydrogenase (NADH) | (3S)-3-Hydroxyadipyl-CoA + NAD+ => H+ + NADH + 3-Oxoadipyl-CoA | cytosol | 1.1.1.35 | (unknown gene and (EUMG_RS20525 or EUMG_RS12290)) or (EUMG_RS20525 or EUMG_RS12290) | -
Palmitoyl Coenzyme A Hydrolase | docosanoylcoa + H2O <=> CoA + Behenic acid + H+ | cytosol | - | EUMG_RS21390 or EUMG_RS07535 | -
Palmitoyl Coenzyme A Hydrolase | H2O + tetracosanoyl-CoA (n-C24:0CoA) <=> CoA + H+ + lignocerate | cytosol | 3.1.2.2 | EUMG_RS21390 or EUMG_RS07535 | -
RE3237 | H2O + nervonyl coenzyme A <=> CoA + H+ + nervonate | cytosol | - | EUMG_RS07535 or EUMG_RS21390 | -
RE3238 | 11-cis-eicosenoyl-CoA + H2O <=> Eicosenoic acid + CoA + H+ | cytosol | - | EUMG_RS21390 or EUMG_RS07535 | -
RE3239 | cis-13-docosenoyl-CoA + H2O <=> CoA + docosenoic acid (C22:1) + H+ | cytosol | - | EUMG_RS21390 or EUMG_RS07535 | -